Histidine metabolism in an organism or community that the file does not name
Subsystem of SRR9275248.asm1 (Gibbons-Lab/2021_microbiome_course_data), a genome-scale metabolic model of an organism or community that the file does not name. It holds 14 reactions and 11 genes.
The model file names no subsystems; reactions are grouped by the subsystem or pathway that their identifiers have in BiGG, VMH, KEGG or MetaCyc, so a group may be only a fragment of its pathway.

1. Allantoate amidinohydrolase  reversible (ALLTAHr), EC 3.5.3.4
   Allantoate + H2O <=> (-)-Ureidoglycolate + Urea  (cytosol)

2. Phosphoribosylpyrophosphate synthetase (PRPPS), EC 2.7.6.1
   ATP + Alpha-D-Ribose 5-phosphate <=> AMP + H+ + 5-Phospho-alpha-D-ribose 1-diphosphate  (cytosol)
   Genes: k141_17_31 or k141_34_67

3. ATP phosphoribosyltransferase (ATPPRT), EC 2.4.2.17
   ATP + 5-Phospho-alpha-D-ribose 1-diphosphate => Diphosphate + 1-(5-Phosphoribosyl)-ATP  (cytosol)
   Genes: k141_8_20

4. Phosphoribosyl-ATP pyrophosphatase (PRATPP), EC 3.6.1.31
   H2O + 1-(5-Phosphoribosyl)-ATP => H+ + Diphosphate + 1-(5-Phosphoribosyl)-AMP  (cytosol)
   Genes: k141_28_258 or k141_34_6 or k141_8_21

5. Phosphoribosyl-AMP cyclohydrolase (PRAMPC), EC 3.5.4.19
   H2O + 1-(5-Phosphoribosyl)-AMP => 1-(5-Phosphoribosyl)-5-[(5-phosphoribosylamino)methylideneamino]imidazole-4-carboxamide  (cytosol)
   Genes: k141_28_258 or k141_34_6

6. 1-(5-phosphoribosyl)-5-[(5-phosphoribosylamino)methylideneamino)imidazole-4-carboxamide isomerase (PRMICI), EC 5.3.1.16
   1-(5-Phosphoribosyl)-5-[(5-phosphoribosylamino)methylideneamino]imidazole-4-carboxamide <=> 5-[(5-phospho-1-deoxyribulos-1-ylamino)methylideneamino]-1-(5-phosphoribosyl)imidazole-4-carboxamide  (cytosol)
   Genes: k141_28_253 or k141_34_7

7. Imidazole-glycerol-3-phosphate synthase (IG3PS), EC 2.4.2.-, 4.1.3.-
   L-Glutamine + 5-[(5-phospho-1-deoxyribulos-1-ylamino)methylideneamino]-1-(5-phosphoribosyl)imidazole-4-carboxamide => 5-Amino-1-(5-Phospho-D-ribosyl)imidazole-4-carboxamide + D-erythro-1-(Imidazol-4-yl)glycerol 3-phosphate + L-Glutamate + H+  (cytosol)
   Genes: k141_34_7 or (k141_28_254 and k141_34_7)

8. Imidazoleglycerol-phosphate dehydratase (IGPDH), EC 4.2.1.19
   D-erythro-1-(Imidazol-4-yl)glycerol 3-phosphate => H2O + 3-(Imidazol-4-yl)-2-oxopropyl phosphate  (cytosol)
   Genes: k141_28_256

9. Histidinol-phosphate transaminase (HSTPT), EC 2.6.1.9
   L-Glutamate + 3-(Imidazol-4-yl)-2-oxopropyl phosphate => 2-Oxoglutarate + L-Histidinol phosphate  (cytosol)
   Genes: k141_28_257

10. Histidinol-phosphatase (HISTP), EC 3.1.3.15
   H2O + L-Histidinol phosphate => L-Histidinol + Phosphate  (cytosol)
   Genes: k141_28_256

11. Histidinol dehydrogenase, cytosol (HDH), EC 1.1.1.23
   H2O + L-Histidinol + 2 NAD+ => 3 H+ + L-Histidine + 2 NADH  (cytosol)
   Genes: k141_28_258

12. Histidinol dehydrogenase (HISTD), EC 1.1.1.23
   H2O + L-Histidinol + 2 NAD+ => 3 H+ + L-Histidine + 2 NADH  (cytosol)
   Genes: k141_28_258

13. Histidinol dehydrogenase step (Histidinal forming) (HISTDa)
   L-Histidinol + NAD+ <=> H+ + L-histidinal + NADH  (cytosol)
   Genes: k141_28_258

14. Histidinol dehydrogenase (histidine forming) (HISTDb)
   H2O + L-histidinal + NAD+ => 2 H+ + L-Histidine + NADH  (cytosol)
   Genes: k141_28_258